One subsystem of AGORA2 Acinetobacter baumannii ABNIH6, a genome-scale metabolic model of Acinetobacter baumannii ABNIH6, version 2.01: 6 reactions and 3 genes.

1. Chloramphenicol Microbiota nitroreduction
   Chloramphenicol + H+ + NADPH <-> H2O + NADP+ + Nitrosochloramphenicol  (cytosol)
   Genes: 1094470.3.1881.peg or 1094470.3.2100.peg or 1094470.3.3280.peg

2. Cytochrome Cbb3 oxidase (Ubiquinol), periplasmatic
   4 H+ [cytosol] + 0.5 O2 [cytosol] + Ubiquinol-8 [cytosol] -> H2O [cytosol] + 4 H+ [periplasm] + Ubiquinone-8 [cytosol]

3. Clonazepam Microbiota nitroreduction
   Clonazepam + 3 H+ + 3 NADPH <-> 7-Aminoclonazepam + 2 H2O + 3 NADP+  (cytosol)
   Genes: 1094470.3.1881.peg or 1094470.3.2100.peg or 1094470.3.3280.peg

4. H+/K+ Gastric/Non-Gastric P-ATPase And ABC ATPase, periplasmatic, EC 3.6.3.10, 3.6.3.12
   ATP [cytosol] + H2O [cytosol] + potassium [periplasm] -> ADP [cytosol] + H+ [periplasm] + potassium [cytosol] + phosphate [cytosol]

5. Nitrazepam Microbiota nitroreduction
   3 H+ + 3 NADPH + Nitrazepam, Benzalin, Neozepam <-> 7-Amino Nitrozepam + 2 H2O + 3 NADP+  (cytosol)
   Genes: 1094470.3.1881.peg or 1094470.3.2100.peg or 1094470.3.3280.peg

6. NAD(P) transhydrogenase, periplasmatic, EC 1.6.1.1
   2 H+ [periplasm] + NADH [cytosol] + NADP+ [cytosol] -> 2 H+ [cytosol] + NAD+ [cytosol] + NADPH [cytosol]

Subsystem: Drug metabolism